SRR9220210.asm1 (Gibbons-Lab/2021_microbiome_course_data): Pyrimidine metabolism
Organism: an organism or community that the file does not name
8 reactions and 6 genes.
The model file names no subsystems; reactions are grouped by the subsystem or pathway that their identifiers have in BiGG, VMH, KEGG or MetaCyc, so a group may be only a fragment of its pathway.

- DCMP + H2O + H+ => DUMP + Ammonium in the cytosol. DCMP deaminase (EC 3.5.4.12), encoded by k141_178_69.
- 5,6-dihydrouracil + H2O => N-Carbamoyl-beta-alanine + H+ in the cytosol. Dihydropyrimidinase (EC 3.5.2.2), encoded by k141_75_23.
- Cytosine + Alpha-D-Ribose 1-phosphate <=> Cytidine + Phosphate in the cytosol. Pyrimidine-nucleoside phosphorylase (cytosine) (EC 2.4.2.2), encoded by k141_220_23.
- Cytidine + ITP => CMP + H+ + IDP in the cytosol. ITP:cytidine 5'-phosphotransferase (EC 2.7.1.48), encoded by k141_94_48.
- H+ + IDP + Phosphoenolpyruvate => ITP + Pyruvate in the cytosol. Pyruvate kinase(5) (EC 2.7.1.40), encoded by k141_23_1.
- ITP + Uridine => H+ + IDP + UMP in the cytosol. Uridine kinase (ITP:Uridine) (EC 2.7.1.48), encoded by k141_94_48.
- CTP + Reduced FMN => DCTP + FMN C17H19N4O9P + H2O in the cytosol. RNTR3_2, encoded by k141_128_2.
- Reduced FMN + UTP => DUTP + FMN C17H19N4O9P + H2O in the cytosol. RNTR4_2, encoded by k141_128_2.

Genes: k141_178_69, k141_75_23, k141_94_48, k141_23_1, k141_220_23, k141_128_2